# Cardiolipin Biosynthesis CL(i-12:0/i-20:0/i-21:0/i-12:0) (SMP0053923, PW054831)

Organism: Homo sapiens
Category: Disease

## Reactions and transport
1. NADH + Dihydroxyacetone phosphate + Hydrogen Ion => NAD + Glycerol 3-phosphate; enzyme: Glycerol-3-phosphate dehydrogenase [NAD(+)], cytoplasmic (GPD1)
2. Isododecanoyl-CoA + Glycerol 3-phosphate => Coenzyme A + LPA(i-12:0/0:0); enzyme: Glycerol-3-phosphate acyltransferase 1, mitochondrial (GPAM)
3. LPA(i-12:0/0:0) + Isoeicosanoyl-CoA => Coenzyme A + PA(i-12:0/i-20:0); enzyme: 1-acyl-sn-glycerol-3-phosphate acyltransferase epsilon (AGPAT5)
4. Cytidine triphosphate + PA(i-12:0/i-20:0) => CDP-DG(i-12:0/i-20:0) + Pyrophosphate; enzyme: Phosphatidate cytidylyltransferase 2 (CDS2); EC 2.7.7.41
5. CDP-DG(i-12:0/i-20:0) + Glycerol 3-phosphate => Cytidine monophosphate + PGP(i-12:0/i-20:0); enzyme: CDP-diacylglycerol--glycerol-3-phosphate 3-phosphatidyltransferase, mitochondrial (PGS1); EC 2.7.8.5
6. Water + PGP(i-12:0/i-20:0) => Phosphate + PG(i-12:0/i-20:0); enzyme: Phosphatidylglycerophosphatase and protein-tyrosine phosphatase 1 (PTPMT1)
7. CDP-DG(i-21:0/i-12:0) + PG(i-12:0/i-20:0) => Cytidine monophosphate + CL(i-12:0/i-20:0/i-21:0/i-12:0); enzyme: Cardiolipin synthase (CRLS1)

## Linked pathways
Glycolysis via Dihydroxyacetone phosphate

## Proteins
Phosphatidate cytidylyltransferase 2 (CDS2, O95674); Cardiolipin synthase (CRLS1, Q9UJA2); CDP-diacylglycerol--glycerol-3-phosphate 3-phosphatidyltransferase, mitochondrial (PGS1, Q32NB8); Glycerol-3-phosphate acyltransferase 1, mitochondrial (GPAM, Q9HCL2); Glycerol-3-phosphate dehydrogenase [NAD(+)], cytoplasmic (GPD1, P21695); Phosphatidylglycerophosphatase and protein-tyrosine phosphatase 1 (PTPMT1, Q8WUK0); 1-acyl-sn-glycerol-3-phosphate acyltransferase epsilon (AGPAT5, Q9NUQ2)

## Metabolites
CDP-DG(i-12:0/i-20:0); CDP-DG(i-21:0/i-12:0); CL(i-12:0/i-20:0/i-21:0/i-12:0); Coenzyme A; Cytidine monophosphate; Cytidine triphosphate; Dihydroxyacetone phosphate; Glycerol 3-phosphate; Hydrogen Ion; Isododecanoyl-CoA; Isoeicosanoyl-CoA; LPA(i-12:0/0:0); NAD; NADH; PA(i-12:0/i-20:0); PG(i-12:0/i-20:0); PGP(i-12:0/i-20:0); Phosphate; Pyrophosphate; Water

## Description
Cardiolipin (CL) is an important component of the inner mitochondrial membrane where it constitutes about 20% of the total lipid composition. It is essential for the optimal function of numerous enzymes that are involved in mitochondrial energy metabolism. (Wikipedia) Cardiolipin biosynthesis occurs mainly in the mitochondria, but there also exists an alternative synthesis route for CDP-diacylglycerol that takes place in the endoplasmic reticulum. This second route may supplement this pathway. All membrane-localized enzymes are coloured dark green in the image. First, dihydroxyacetone phosphate (or glycerone phosphate) from glycolysis is used by the cytosolic enzyme glycerol-3-phosphate dehydrogenase [NAD(+)] to synthesize sn-glycerol 3-phosphate. Second, the mitochondrial outer membrane enzyme glycerol-3-phosphate acyltransferase esterifies an acyl-group to the sn-1 position of sn-glycerol 3-phosphate to form 1-acyl-sn-glycerol 3-phosphate (lysophosphatidic acid or LPA). Third, the enzyme 1-acyl-sn-glycerol-3-phosphate acyltransferase converts LPA into phosphatidic acid (PA or 1,2-diacyl-sn-glycerol 3-phosphate) by esterifying an acyl-group to the sn-2 position of the glycerol backbone. PA is then transferred to the inner mitochondrial membrane to continue cardiolipin synthesis. Fourth, magnesium-dependent phosphatidate cytidylyltransferase catalyzes the conversion of PA into CDP-diacylglycerol. Fifth, CDP-diacylglycerol--glycerol-3-phosphate 3-phosphatidyltransferase synthesizes phosphatidylglycerophosphate (PGP). Sixth, phosphatidylglycerophosphatase and protein-tyrosine phosphatase dephosphorylates PGP to form phosphatidylglycerol (PG). Last, cardiolipin synthase catalyzes the synthesis of cardiolipin by transferring a phosphatidyl group from a second CDP-diacylglycerol to PG. It requires a divalent metal cation cofactor. Newly synthesized cardiolipins undergo remodeling, a process carried out by the enzyme tafazzin. A mutated tafazzin gene disrupts this post-synthetic remodeling and causes Barth syndrome (BTHS), an X-linked human disease (PMID: 16973164). BTHS patients seem to lack acyl specificity and consequently, many potential cardiolipin species can exist (PMID: 16226238).

## References
PMID 16678169, PMID 21173190, PMID 22409430, PMID 18238778, PMID 16460752, PMID 24549054, PMID 7772607, PMID 14702039, PMID 17974005